One subsystem of AGORA2 Salmonella enterica subsp enterica serovar Agona str 02 O 05, a genome-scale metabolic model of Salmonella enterica subsp enterica serovar Agona str 02 O 05, version 2.01: 30 reactions and 31 genes.

1. 3-deoxy-D-manno-octulosonic-acid 8-phosphate synthease, reversible, EC 2.5.1.55
   D-Arabinose 5-phosphate + H2O + Phosphoenolpyruvate <-> 3-Deoxy-D-manno-octulosonate 8-phosphate + phosphate  (cytosol)
   Genes: SA02_RS12255

2. 3-deoxy-manno-octulosonate-8-phosphatase, EC 3.1.3.45
   H2O + 3-Deoxy-D-manno-octulosonate 8-phosphate -> 3-Deoxy-D-manno-2-octulosonate + phosphate  (cytosol)
   Genes: SA02_RS07805

3. 3-deoxy-manno-octulosonate cytidylyltransferase, EC 2.7.7.38
   CTP + 3-Deoxy-D-manno-2-octulosonate -> CMP-3-deoxy-D-manno-octulosonate + Diphosphate  (cytosol)
   Genes: (SA02_RS17990 or WP_000011576.1) or (SA02_RS10765 or WP_000922422.1)

4. 3-deoxy-D-manno-octulosonic acid transferase, EC 2.4.99.13
   CMP-3-deoxy-D-manno-octulosonate + KDO-lipid IV(A) <-> CMP + H+ + KDO(2)-lipid IV(A)  (cytosol)

5. Endotoxin Synthesis (lauroyl transferase), EC 2.3.1.-
   Dodecanoyl-ACP (n-C12:0ACP) + KDO(2)-lipid IV(A) -> acyl carrier protein + KDO(2)-lipid IV(A) with laurate  (cytosol)
   Genes: WP_000163972.1 or SA02_RS11325 or SA02_RS18450 or SA02_RS10530

6. Endotoxin Synthesis (myristoyl transferase), EC 2.3.1.-
   KDO(2)-lipid IV(A) with laurate + Myristoyl-ACP (n-C14:0ACP) -> acyl carrier protein + KDO(2)-lipid (A)  (cytosol)
   Genes: WP_000448398.1

7. heptosyltransferase I (LPS core synthesis), EC 2.4.1.-
   ADP-L-glycero-D-manno-heptose + KDO(2)-lipid (A) -> ADP + H+ + heptosyl-kdo2-lipidA  (cytosol)
   Genes: SA02_RS25440

8. heptosyltransferase II (LPS core synthesis), EC 2.4.1.-
   ADP-L-glycero-D-manno-heptose + heptosyl-kdo2-lipidA -> ADP + H+ + heptosyl-heptosyl-kdo2-lipidA  (cytosol)
   Genes: SA02_RS25435

9. LPS heptose kinase I (LPS core synthesis), EC 2.7.1.166
   ATP + heptosyl-heptosyl-kdo2-lipidA -> ADP + H+ + phospho-heptosyl-heptosyl-kdo2-lipidA  (cytosol)
   Genes: SA02_RS25480

10. heptosyltransferase III (LPS core synthesis), EC 2.4.1.-
   ADP-L-glycero-D-manno-heptose + phospho-heptosyl-heptosyl-kdo2-lipidA -> ADP + H+ + heptosyl-phospho-heptosyl-heptosyl-kdo2-lipidA  (cytosol)
   Genes: SA02_RS25490

11. LPS heptose kinase II (LPS core synthesis), EC 2.7.1.167
   ATP + heptosyl-phospho-heptosyl-heptosyl-kdo2-lipidA -> ADP + H+ + phospho-heptosyl-phospho-heptosyl-heptosyl-kdo2-lipidA  (cytosol)
   Genes: SA02_RS25460

12. 3-deoxy-D-manno-octulosonic acid transferase III (LPS core biosynthesis), EC 2.4.99.12
   CMP-3-deoxy-D-manno-octulosonate + phospho-heptosyl-phospho-heptosyl-heptosyl-kdo2-lipidA -> CMP + H+ + kdo-phospho-heptosyl-phospho-heptosyl-heptosyl-kdo2-lipidA  (cytosol)
   Genes: SA02_RS25455

13. rhamnosyltransferase I (LPS core biosynthesis), EC 2.4.1.-
   dTDP-L-rhamnose + kdo-phospho-heptosyl-phospho-heptosyl-heptosyl-kdo2-lipidA -> dTDP + H+ + inner core oligosaccharide lipid A (E coli)  (cytosol)

14. glucosyltransferase I (LPS core synthesis), EC 2.4.1.-
   inner core oligosaccharide lipid A (E coli) + UDPglucose -> glucosyl-inner core oligosaccharide lipid A + H+ + UDP  (cytosol)
   Genes: SA02_RS25485

15. galactosyltransferase I (LPS core synthesis), EC 2.4.1.-
   glucosyl-inner core oligosaccharide lipid A + UDPglucose -> galactosyl-glucosyl-inner core oligosaccharide lipid A + H+ + UDP  (cytosol)
   Genes: SA02_RS25475

16. glucosyltransferase II (LPS core synthesis), EC 2.4.1.-
   galactosyl-glucosyl-inner core oligosaccharide lipid A + UDPglucose -> glucosyl-galactosyl-glucosyl-inner core oligosaccharide lipid A + H+ + UDP  (cytosol)

17. glucosyltransferase III (LPS core synthesis), EC 2.4.1.-
   glucosyl-galactosyl-glucosyl-inner core oligosaccharide lipid A + UDPglucose -> glucosyl-glucosyl-galactosyl-glucosyl-inner core oligosaccharide lipid A + H+ + UDP  (cytosol)

18. heptosyltransferase IV (LPS core synthesis), EC 2.4.1.56
   ADP-L-glycero-D-manno-heptose + glucosyl-glucosyl-galactosyl-glucosyl-inner core oligosaccharide lipid A -> ADP + core oligosaccharide lipid A + H+  (cytosol)

19. 3-deoxy-D-manno-octulosonic acid transferase, EC 2.4.99.12
   CMP-3-deoxy-D-manno-octulosonate + 2,3,23-Tetrakis(beta-hydroxymyristoyl)-D-glucosaminyl-1,6-beta-D-glucosamine 1,4-bisphosphate -> CMP + H+ + KDO-lipid IV(A)  (cytosol)

20. sedoheptulose 7-phosphate isomerase (reversible), EC 5.3.1.-
   Sedoheptulose 7-phosphate <-> D-Glycero-D-manno-heptose 7-phosphate  (cytosol)

21. D-glycero-D-manno-heptose 7-phosphate kinase, EC 2.7.1.167, 2.7.7.70
   ATP + D-Glycero-D-manno-heptose 7-phosphate -> ADP + D-Glycero-D-manno-heptose 1,7-bisphosphate + H+  (cytosol)

22. D-glycero-D-manno-heptose 1,7-bisphosphate phosphatase, EC 3.1.3.82, 3.1.3.83
   D-Glycero-D-manno-heptose 1,7-bisphosphate + H2O -> D-Glycero-D-manno-heptose 1-phosphate + phosphate  (cytosol)
   Genes: SA02_RS10640 or WP_000830109.1

23. D-glycero-D-manno-hepose 1-phosphate adenyltransferase, EC 2.7.1.167, 2.7.7.70
   ATP + D-Glycero-D-manno-heptose 1-phosphate + H+ -> ADP-D-glycero-D-manno-heptose + Diphosphate  (cytosol)

24. ADP-D-glycero-D-manno-heptose epimerase, EC 5.1.3.20
   ADP-D-glycero-D-manno-heptose -> ADP-L-glycero-D-manno-heptose  (cytosol)
   Genes: SA02_RS25430

25. dTDP-4-dehydrorhamnose reductase, reversible, EC 1.1.1.133
   dTDP-4-dehydro-6-deoxy-L-mannose(2-) + H+ + NADPH <-> dTDP-L-rhamnose + NADP+  (cytosol)
   Genes: SA02_RS19425 or SA02_RS19425

26. UDP-3-O-acetylglucosamine deacetylase, EC 3.5.1.108
   H2O + UDP-3-O-(3-hydroxytetradecanoyl)-N-acetylglucosamine -> Acetate + UDP-3-O-(3-hydroxytetradecanoyl)-D-glucosamine  (cytosol)
   Genes: SA02_RS15335 or WP_000595487.1

27. UDP-3-O-(3-hydroxymyristoyl)glucosamine acyltransferase, EC 2.3.1.191
   (R)-3-Hydroxytetradecanoyl-[acyl-carrier protein] + UDP-3-O-(3-hydroxytetradecanoyl)-D-glucosamine -> acyl carrier protein + H+ + UDP-2,3-bis(3-hydroxytetradecanoyl)glucosamine  (cytosol)
   Genes: SA02_RS10745

28. Lipid A disaccaride synthase, EC 2.4.1.182
   2,3-Bis(3-hydroxytetradecanoyl)-beta-D-glucosaminyl 1-phosphate + UDP-2,3-bis(3-hydroxytetradecanoyl)glucosamine -> H+ + Lipid A Disaccharide + UDP  (cytosol)
   Genes: WP_000741214.1 or SA02_RS10730

29. Tetraacyldisaccharide 4kinase, EC 2.7.1.130
   ATP + Lipid A Disaccharide -> ADP + H+ + 2,3,23-Tetrakis(beta-hydroxymyristoyl)-D-glucosaminyl-1,6-beta-D-glucosamine 1,4-bisphosphate  (cytosol)
   Genes: WP_000561696.1 or SA02_RS17975

30. UDP-sugar hydrolase, EC 3.6.1.45
   H2O + UDP-2,3-bis(3-hydroxytetradecanoyl)glucosamine -> 2 H+ + 2,3-Bis(3-hydroxytetradecanoyl)-beta-D-glucosaminyl 1-phosphate + UMP  (cytosol)
   Genes: SA02_RS16415

Subsystem: Lipopolysaccharide biosynthesis